agita_genomic (mishakula-group/Dechloromonas_agitata_GSM): nicotine biosynthesis
Organism: an organism or community that the file does not name
5 reactions and 4 genes.

reaction | equation | compartment | EC | gene rule | PMID
L-aspartate:oxygen oxidoreductase | O2-c0 + L-Aspartate-c0 => H+-c0 + H2O2-c0 + Iminoaspartate-c0 | cytosol | 1.4.3.16 | NZ_KI912532_1_2236645_2238426 or NZ_KI912532_1_2704821_2703274 | -
Nicotinate-nucleotide:pyrophosphate phosphoribosyltransferase (carboxylating) | H+-c0 + PRPP-c0 + Quinolinate-c0 => PPi-c0 + CO2-c0 + Nicotinate ribonucleotide-c0 | cytosol | 2.4.2.19 | NZ_KI912532_1_2804379_2805209 | -
glycerone phosphate:iminosuccinate alkyltransferase (cyclizing) | Iminoaspartate-c0 + Glycerone-phosphate-c0 => 2 H2O-c0 + Phosphate-c0 + Quinolinate-c0 | cytosol | 2.5.1.72 | NZ_KI912532_1_1302051_1300996 | -
L-Aspartic acid:oxygen oxidoreductase (deaminating) | H2O-c0 + O2-c0 + L-Aspartate-c0 => H2O2-c0 + NH3-c0 + Oxaloacetate-c0 | cytosol | 1.4.3.16 | NZ_KI912532_1_2236645_2238426 or NZ_KI912532_1_2704821_2703274 | -
L-aspartate : fumarate oxidoreductase (deaminating) | L-Aspartate-c0 + Fumarate-c0 => H+-c0 + Succinate-c0 + Iminoaspartate-c0 | cytosol | 1.4.3.16 | NZ_KI912532_1_2236645_2238426 or NZ_KI912532_1_2704821_2703274 | -